One subsystem of AGORA2 Enterococcus faecalis TX0645, a genome-scale metabolic model of Enterococcus faecalis TX0645, version 2.01: 13 reactions and 17 genes.

1. aspartate kinase, irreversible
   L-aspartate + ATP -> 4-Phospho-L-aspartate + ADP  (cytosol)
   Genes: 749510.3.2235.peg

2. aspartate-semialdehyde dehydrogenase, EC 1.2.1.11
   L-Aspartate 4-semialdehyde + NADP+ + phosphate <-> 4-Phospho-L-aspartate + H+ + NADPH  (cytosol)
   Genes: 749510.3.804_2.peg

3. choline dehydrogenase, EC 1.1.1.-, 1.1.1.1
   Choline + NAD+ -> betaine aldehyde + H+ + NADH  (cytosol)
   Genes: WP_002409953.1 or HMPREF9513_RS06400 or HMPREF9513_RS18280 or WP_002380965.1

4. L-Serine hydro-lyase (adding homocysteine)
   Hydrogen sulfide + L-serine -> L-cysteine + H2O  (cytosol)
   Genes: HMPREF9513_RS17915

5. glycine cleavage complex, EC 2.1.2.10
   S-Aminomethyldihydrolipoylprotein + 5,6,7,8-Tetrahydrofolate -> Dihydrolipolprotein + 5,10-Methylenetetrahydrofolate + Ammonium  (cytosol)
   Genes: (unknown gene and HMPREF9513_RS12205) or (HMPREF9513_RS08955 or WP_002357276.1)

6. glycine-cleavage complex, EC 1.8.1.4
   Dihydrolipolprotein + NAD+ -> H+ + Lipoylprotein + NADH  (cytosol)
   Genes: (HMPREF9513_RS12205 and unknown genes and HMPREF9513_RS12205 and unknown gene)

7. glycine hydroxymethyltransferase
   L-serine + 5,6,7,8-Tetrahydrofolate -> Glycine + H2O + 5,10-Methylenetetrahydrofolate  (cytosol)
   Genes: 749510.3.1618.peg

8. homoserine dehydrogenase (NADH), EC 1.1.1.3
   L-homoserine + NAD+ <-> L-Aspartate 4-semialdehyde + H+ + NADH  (cytosol)
   Genes: 749510.3.1704.peg

9. homoserine dehydrogenase (NADPH), EC 1.1.1.3
   L-homoserine + NADP+ <-> L-Aspartate 4-semialdehyde + H+ + NADPH  (cytosol)
   Genes: 749510.3.1704.peg

10. homoserine kinase, EC 2.7.1.39
   ATP + L-homoserine -> ADP + H+ + O-phosphonato-L-homoserine(2-)  (cytosol)
   Genes: 749510.3.1706_6.peg

11. Threonine Synthase, EC 4.2.3.1
   H2O + O-phosphonato-L-homoserine(2-) -> phosphate + L-threonine  (cytosol)
   Genes: 749510.3.1705.peg

12. 3-Phospho-D-glycerateNAD+ 2-oxidoreductase, EC 1.1.1.95
   3-Phospho-D-glycerate + NAD+ <-> 3-phosphonatooxypyruvate(3-) + H+ + NADH  (cytosol)
   Genes: 749510.3.148.peg or 749510.3.2158.peg

13. serine-pyruvate aminotransferase, EC 2.6.1.51
   Pyruvate + L-serine <-> L-alanine + 3-hydroxypyruvate  (cytosol)
   Genes: HMPREF9513_RS08395 and HMPREF9513_RS08395

Genes: 749510.3.804_2.peg, 749510.3.2235.peg, WP_002409953.1, HMPREF9513_RS06400, HMPREF9513_RS18280, WP_002380965.1, HMPREF9513_RS17915, HMPREF9513_RS12205, HMPREF9513_RS08955, WP_002357276.1, 749510.3.1618.peg, 749510.3.1704.peg, 749510.3.1706_6.peg, 749510.3.148.peg, 749510.3.2158.peg, HMPREF9513_RS08395, 749510.3.1705.peg

Subsystem: Glycine, serine, alanine, and threonine metabolism